A KEGG organism pathway
Organism: Xanthomonas sp. SI (Prokaryotes > Bacteria > other Gammaproteobacteria > Xanthomonas)
Genes are placed on KEGG's reference pathway by orthology. The organism may not use every step.
Only part of this genome's gene assignments is listed here.

Reaction sequence 1
1) D-Fructose 6-phosphate => D-Glucosamine 6-phosphate. L-Glutamine + D-Fructose 6-phosphate <=> L-Glutamate + D-Glucosamine 6-phosphate (R00768, EC 2.6.1.16). Catalysed by glutamine---fructose-6-phosphate transaminase (isomerizing): HEP75_00762, HEP75_03653.
2) D-Glucosamine 6-phosphate <=> alpha-D-Glucosamine 1-phosphate. alpha-D-Glucosamine 1-phosphate <=> D-Glucosamine 6-phosphate (R02060, EC 5.4.2.10). Catalysed by phosphoglucosamine mutase: HEP75_02705.
3) alpha-D-Glucosamine 1-phosphate => N-Acetyl-alpha-D-glucosamine 1-phosphate. Acetyl-CoA + alpha-D-Glucosamine 1-phosphate <=> CoA + N-Acetyl-alpha-D-glucosamine 1-phosphate (R05332, EC 2.3.1.157). Catalysed by bifunctional UDP-N-acetylglucosamine pyrophosphorylase / glucosamine-1-phosphate N-acetyltransferase: HEP75_03668.
4) N-Acetyl-alpha-D-glucosamine 1-phosphate => UDP-N-acetyl-alpha-D-glucosamine. UTP + N-Acetyl-alpha-D-glucosamine 1-phosphate <=> Diphosphate + UDP-N-acetyl-alpha-D-glucosamine (R00416, EC 2.7.7.23). Catalysed by bifunctional UDP-N-acetylglucosamine pyrophosphorylase / glucosamine-1-phosphate N-acetyltransferase: HEP75_03668.
5) UDP-N-acetyl-alpha-D-glucosamine => UDP-N-acetyl-3-(1-carboxyvinyl)-D-glucosamine. Phosphoenolpyruvate + UDP-N-acetyl-alpha-D-glucosamine <=> UDP-N-acetyl-3-(1-carboxyvinyl)-D-glucosamine + Orthophosphate (R00660, EC 2.5.1.7). Catalysed by UDP-N-acetylglucosamine 1-carboxyvinyltransferase: murA (HEP75_01335).
6) UDP-N-acetyl-3-(1-carboxyvinyl)-D-glucosamine => UDP-N-acetylmuramate. UDP-N-acetylmuramate + NAD+ <=> UDP-N-acetyl-3-(1-carboxyvinyl)-D-glucosamine + NADH + H+ (R03191, EC 1.3.1.98). Catalysed by UDP-N-acetylmuramate dehydrogenase: HEP75_02186. Alternatively: UDP-N-acetylmuramate + NADP+ <=> UDP-N-acetyl-3-(1-carboxyvinyl)-D-glucosamine + NADPH + H+ (R03192, EC 1.3.1.98). Catalysed by UDP-N-acetylmuramate dehydrogenase: HEP75_02186.

Reaction sequence 2
1) 1,6-Anhydro-N-acetyl-beta-muramate => N-Acetylmuramic acid 6-phosphate. ATP + 1,6-Anhydro-N-acetyl-beta-muramate + H2O <=> ADP + N-Acetylmuramic acid 6-phosphate (R12755, EC 2.7.1.170). Catalysed by anhydro-N-acetylmuramic acid kinase: HEP75_00472.
2) N-Acetylmuramic acid 6-phosphate => N-Acetylmuramate. N-Acetylmuramic acid 6-phosphate + H2O <=> N-Acetylmuramate + Orthophosphate (R11785, EC 3.1.3.105). Catalysed by N-acetyl-D-muramate 6-phosphate phosphatase: HEP75_01910.
3) N-Acetylmuramate => N-Acetylmuramic acid alpha-1-phosphate. N-Acetylmuramate + ATP <=> N-Acetylmuramic acid alpha-1-phosphate + ADP (R11024, EC 2.7.1.221). Catalysed by N-acetylmuramate 1-kinase: HEP75_01347.
4) N-Acetylmuramic acid alpha-1-phosphate => UDP-N-acetylmuramate. N-Acetylmuramic acid alpha-1-phosphate + UTP <=> UDP-N-acetylmuramate + Diphosphate (R11025, EC 2.7.7.99). Catalysed by N-acetyl-alpha-D-muramate 1-phosphate uridylyltransferase: HEP75_01346.

Reaction sequence 3
1) alpha-D-Glucose => alpha-D-Glucose 6-phosphate. ATP + alpha-D-Glucose <=> ADP + alpha-D-Glucose 6-phosphate (R01786, EC 2.7.1.2). Catalysed by glucokinase: HEP75_01230, HEP75_01993.
2) alpha-D-Glucose 6-phosphate <=> D-Glucose 1-phosphate. D-Glucose 1-phosphate <=> alpha-D-Glucose 6-phosphate (R00959, EC 5.4.2.2). Catalysed by phosphomannomutase / phosphoglucomutase: HEP75_00466, xanA (HEP75_03593).
3) D-Glucose 1-phosphate <=> UDP-glucose. UTP + D-Glucose 1-phosphate <=> Diphosphate + UDP-glucose (R00289, EC 2.7.7.9). Catalysed by UTP--glucose-1-phosphate uridylyltransferase: HEP75_02506.

Reaction sequence 4
1) D-Fructose 6-phosphate <=> D-Mannose 6-phosphate. D-Mannose 6-phosphate <=> D-Fructose 6-phosphate (R00772, EC 5.3.1.8). Catalysed by mannose-1-phosphate guanylyltransferase / mannose-6-phosphate isomerase: xanB (HEP75_03594).
2) D-Mannose 6-phosphate <=> D-Mannose 1-phosphate (R01818, EC 5.4.2.8). Catalysed by phosphomannomutase / phosphoglucomutase: HEP75_00466, xanA.
3) D-Mannose 1-phosphate <=> GDP-mannose. GTP + D-Mannose 1-phosphate <=> Diphosphate + GDP-mannose (R00885, EC 2.7.7.13). Catalysed by mannose-1-phosphate guanylyltransferase / mannose-6-phosphate isomerase: xanB.

Reaction sequence 5
1) UDP-glucose => UDP-glucuronate. UDP-glucose + H2O + 2 NAD+ <=> UDP-glucuronate + 2 NADH + 2 H+ (R00286, EC 1.1.1.22). Catalysed by UDPglucose 6-dehydrogenase: HEP75_02625.
2) UDP-glucuronate <=> UDP-D-galacturonate (R01385, EC 5.1.3.6). Catalysed by UDP-glucuronate 4-epimerase: HEP75_04227.

Further reactions
  UDP-N-acetyl-alpha-D-glucosamine <=> UDP-N-acetyl-D-mannosamine (R00420, EC 5.1.3.14). Catalysed by UDP-N-acetylglucosamine 2-epimerase (non-hydrolysing): HEP75_03533.
  N-Acetyl-D-glucosamine 6-phosphate => D-Glucosamine 6-phosphate. N-Acetyl-D-glucosamine 6-phosphate + H2O <=> D-Glucosamine 6-phosphate + Acetate (R02059, EC 3.5.1.25). Catalysed by N-acetylglucosamine-6-phosphate deacetylase: HEP75_00763.
  N-Acetyl-D-glucosamine => N-Acetyl-alpha-D-glucosamine 1-phosphate. N-Acetyl-D-glucosamine + ATP <=> N-Acetyl-alpha-D-glucosamine 1-phosphate + ADP (R08968, EC 2.7.1.162, 2.7.1.-). Catalysed by N-acetylmuramate 1-kinase: HEP75_01347.
  Chitobiose => N-Acetyl-D-glucosamine. Chitobiose + H2O <=> 2 N-Acetyl-D-glucosamine (R00022, EC 3.2.1.52). Catalysed by beta-N-acetylhexosaminidase: HEP75_02876; hexosaminidase: HEP75_01225.
  alpha-D-Glucose 6-phosphate <=> beta-D-Fructose 6-phosphate (R02740, EC 5.3.1.9). Catalysed by glucose-6-phosphate isomerase: HEP75_02175.
  alpha-D-Glucose 6-phosphate <=> D-Fructose 6-phosphate (R13199, EC 5.3.1.9). Catalysed by glucose-6-phosphate isomerase: HEP75_02175.
  D-Glucose 1-phosphate => dTDP-glucose. dTTP + D-Glucose 1-phosphate <=> Diphosphate + dTDP-glucose (R02328, EC 2.7.7.24). Catalysed by glucose-1-phosphate thymidylyltransferase: HEP75_03597.
  1,4-beta-D-Xylan => D-Xylose. D-Xylose + 1,4-beta-D-Xylan <=> 1,4-beta-D-Xylan + H2O (R01433, EC 3.2.1.37). Catalysed by xylan 1,4-beta-xylosidase: HEP75_02758, xylB (HEP75_04309).
  Arabinan => L-Arabinose. Arabinan + H2O <=> Arabinan + L-Arabinose (R01762, EC 3.2.1.55). Catalysed by alpha-L-arabinofuranosidase: HEP75_02921; arabinoxylan arabinofuranohydrolase: xynD (HEP75_02475).
  D-Mannose => D-Mannose 6-phosphate. Protein N(pi)-phospho-L-histidine + D-Mannose <=> Protein histidine + D-Mannose 6-phosphate (R02630, EC 2.7.1.191). Catalysed by mannose PTS system EIIA component: HEP75_01323.
  D-Fructose => D-Fructose 6-phosphate. ATP + D-Fructose <=> ADP + D-Fructose 6-phosphate (R00760, EC 2.7.1.4). Catalysed by fructokinase: HEP75_03936.

This pathway is Amino sugar and nucleotide sugar metabolism - Xanthomonas sp. SI.
KEGG pathway xai00520
Class: Metabolism > Glycan biosynthesis and metabolism

Modules complete in this genome
  UDP-Glc biosynthesis, Glc => UDP-Glc (M00549)
  UDP-GlcNAc biosynthesis, prokaryotes, Fru-6P => UDP-GlcNAc (M00909)
  UDP-MurNAc biosynthesis, Fru-6P => UDP-MurNAc (M00995)
  UDP-GlcA/GalA biosynthesis, UDP-Glc => UDP-GlcA => UDP-GalA (M00999)
  UDP-MurNAc biosynthesis, anhMurNAc => UDP-MurNAc (M00996)
  GDP-Man biosynthesis, Fru-6P => GDP-Man (M01000)
